Iron uptake and metabolism in an organism or community that the file does not name
Subsystem of SRR9220087.asm1 (Gibbons-Lab/2021_microbiome_course_data), a genome-scale metabolic model of an organism or community that the file does not name. It holds 6 reactions and 3 genes.
The model file names no subsystems; reactions are grouped by the subsystem or pathway that their identifiers have in BiGG, VMH, KEGG or MetaCyc, so a group may be only a fragment of its pathway.

- ATP [cytosol] + Fe(III)dicitrate [periplasm] + H2O [cytosol] => ADP [cytosol] + Fe(III)dicitrate [cytosol] + H+ [cytosol] + Phosphate [cytosol]. Iron transport from ferric dicitrate via ABC system  periplasm, encoded by k141_31_13 or (k141_17_128 and k141_31_13).
- 2 Citrate + Iron (Fe3+) <=> Fe(III)dicitrate in the cytosol. Ferric dicitrate chelation, spontaneous (no gene).
- Ferrypyoverdine P putida KT2440 specific [extracellular space] + H+ [periplasm] => Ferrypyoverdine P putida KT2440 specific [periplasm] + H+ [cytosol]. Ferrypioverdine  Pputida specific  Ton dependent transport, no gene assigned.
- 2 Ferrypyoverdine P putida KT2440 specific + Reduced pyrroloquinoline-quinone <=> 2 Fe2+ + 2 H+ + Pyrroloquinoline-quinone + 2 Pyoverdine P putida specific in the periplasm. Ferrypyoverdine  dissociation reduction  Pputida specific, no gene assigned.
- ATP [cytosol] + H2O [cytosol] + Pyoverdine P putida specific [periplasm] => ADP [cytosol] + H+ [cytosol] + Phosphate [cytosol] + Pyoverdine P putida specific [extracellular space]. Pyoverdine export system, encoded by k141_16_16.
- Iron (Fe3+) + Pyoverdine P putida specific <=> Ferrypyoverdine P putida KT2440 specific in the extracellular space. Ferripyoverdine complex formation  P putida KT2440 specific, spontaneous (no gene).

Genes: k141_31_13, k141_17_128, k141_16_16